Clostridium thermocellum DSM1313 (TrinhLab/ctherm-gem): Biotin metabolism
Organism: Acetivibrio thermocellus
5 reactions and 6 genes.

1. biotin:CoA ligase (AMP-forming);, EC 6.2.1.11, 6.3.4.9, 6.3.4.10, 6.3.4.11, 6.3.4.15
   ATP + Biotin_C10H16N2O3S → Diphosphate_H4O7P2 + Biotinyl-5'-AMP_C20H28N7O9PS  (cytosol)
   Genes: Clo1313_0172

2. dethiobiotin:sulfur sulfurtransferase, EC 2.8.1.6
   2 S-Adenosyl-L-methionine_C15H22N6O5S + 2 H+_p+1 + Dethiobiotin_C10H18N2O3 + 2 e- + Sulfur donor → 2 L-Methionine_C5H11NO2S + Biotin_C10H16N2O3S + 2 5'-Deoxyadenosine_C10H13N5O3  (cytosol)
   Genes: Clo1313_2212 or Clo1313_2531

3. 7,8-Diaminononanoate:carbon-dioxide cyclo-ligase, EC 6.3.3.3
   ATP + CO2_CO2 + 7,8-Diaminononanoate_C9H20N2O2 → ADP_C10H15N5O10P2 + H+_p+1 + Orthophosphate_H3O4P + Dethiobiotin_C10H18N2O3  (cytosol)
   Genes: Clo1313_2211

4. 6-Carboxyhexanoyl-CoA:L-alanine C-carboxyhexanoyltransferase (decarboxylating), EC 2.3.1.47
   L-Alanine_C3H7NO2 + 6-Carboxyhexanoyl-CoA_C28H46N7O19P3S + H+_p+1 ⇌ CoA_C21H36N7O16P3S + CO2_CO2 + 8-Amino-7-oxononanoate_C9H17NO3  (cytosol)
   Genes: Clo1313_2210

5. S-Adenosyl-L-methionine:8-amino-7-oxononanoate aminotransferase, EC 2.6.1.62
   S-Adenosyl-L-methionine_C15H22N6O5S + 8-Amino-7-oxononanoate_C9H17NO3 ⇌ 7,8-Diaminononanoate_C9H20N2O2 + S-Adenosyl-4-methylthio-2-oxobutanoate_C15H19N5O6S  (cytosol)
   Genes: Clo1313_2207